AGORA2 Bacteroides fragilis HMW 610: Arginine and proline metabolism
Organism: Bacteroides fragilis HMW 610
33 reactions and 40 genes.

1. 1-Pyrroline-4-hydroxy-2-carboxylate aminohydrolase (decyclizing), EC 3.5.4.22
   1-Pyrroline-4-hydroxy-2-carboxylate + H2O + H+ <-> 2,5-Dioxopentanoate + Ammonium  (cytosol)
   Genes: HMPREF1203_RS05855

2. 5-Aminopentanoate:lipoate oxidoreductase (cyclizing), EC 1.4.1.12, 1.21.4.1
   5-Aminopentanoate + Lipoate <-> dihydrolipoate + H+ + D-proline  (cytosol)
   Genes: WP_032538028.1

3. 5-deoxyadenosine nuclosidase
   5-Deoxyadenosine + H2O -> 5-deoxyribose + Adenine  (cytosol)

4. N-acetylornithine carbamoyltransferase, EC 2.1.3.9
   N(2)-acetyl-L-ornithine + Carbamoyl phosphate -> N-Acetyl-L-citrulline + phosphate  (cytosol)
   Genes: HMPREF1203_RS05795 or (WP_005776436.1 or HMPREF1203_RS10910)

5. acetylornithine transaminase, EC 2.6.1.11
   N(2)-acetyl-L-ornithine + 2-Oxoglutarate <-> 2-acetamido-5-oxopentanoate + L-glutamate  (cytosol)
   Genes: 1073386.3.3570_7.peg

6. 2,5-Diaminopentanoate:2-oxoglutarate aminotransferase
   2-Oxoglutarate + Ornithine <-> 5-amino-2-oxopentanoic acid + L-glutamate  (cytosol)
   Genes: WP_005778316.1

7. glutamate 5-kinase, EC 2.7.2.11
   ATP + L-glutamate -> ADP + L-Glutamate 5-phosphate  (cytosol)
   Genes: 1073386.3.3614.peg

8. Glutamate-5-semialdehyde dehydrogenase, reversible, EC 1.2.1.41
   L-Glutamate 5-phosphate + H+ + NADPH <-> L-Glutamate 5-semialdehyde + NADP+ + phosphate  (cytosol)
   Genes: 1073386.3.3615.peg

9. ornithine transacetylase, EC 2.3.1.35
   N(2)-acetyl-L-ornithine + L-glutamate <-> N-acetyl-L-glutamate(2-) + Ornithine  (cytosol)
   Genes: 1073386.3.4449_17.peg

10. acetylglutamate kinase, EC 2.7.2.8
   N-acetyl-L-glutamate(2-) + ATP -> N-acetyl-L-gamma-glutamyl phosphate(3-) + ADP  (cytosol)
   Genes: (WP_005812220.1 or HMPREF1203_RS01575) or (HMPREF1203_RS01575 or WP_005812220.1)

11. L-Arginine:glycine amidinotransferase
   4-Aminobutanoate + L-arginine <-> 4-Guanidinobutanoate + Ornithine  (cytosol)
   Genes: HMPREF1203_RS15450

12. Adenosylmethionine Decarboxylase, EC 4.1.1.50
   S-Adenosyl-L-methionine + H+ -> S-Adenosylmethioninamine + CO2  (cytosol)

13. amidase, EC 3.5.1.4
   4-Guanidinobutanamide + H2O -> 4-Guanidinobutanoate + Ammonium  (cytosol)
   Genes: HMPREF1203_RS16185

14. amidase, EC 3.5.1.4
   H2O + 2-Phenylacetamide -> Ammonium + phenylacetate  (cytosol)
   Genes: HMPREF1203_RS16185

15. amidase, EC 3.5.1.4
   Acetamide + H2O -> Acetate + Ammonium  (cytosol)
   Genes: HMPREF1203_RS16185

16. amidase, EC 3.5.1.4
   Acrylamide + H2O -> acrylate + Ammonium  (cytosol)
   Genes: HMPREF1203_RS16185

17. arginine decarboxylase, EC 4.1.1.19
   L-arginine + H+ -> agmatinium(2+) + CO2  (cytosol)
   Genes: HMPREF1203_RS01570 or WP_005779381.1 or WP_005809470.1

18. Agmantine deiminase, EC 3.5.3.12
   agmatinium(2+) + H2O -> N-Carbamoylputrescine + Ammonium  (cytosol)
   Genes: HMPREF1203_RS19365

19. Creatinine iminohydrolase
   creatinine + H2O + H+ <-> N-Methylhydantoin + Ammonium  (cytosol)
   Genes: HMPREF1203_RS06290

20. L-Erythro-4-Hydroxyglutamate:2-Oxoglutarate Aminotransferase, EC 2.6.1.1
   2-Oxoglutarate + erythro-4-hydroxy-L-glutamate(1-) -> 4-hydroxy-2-oxoglutarate(2-) + L-glutamate  (cytosol)
   Genes: HMPREF1203_RS21390 or HMPREF1203_RS03310 or HMPREF1203_RS12265 or HMPREF1203_RS10120 or HMPREF1203_RS10380 or HMPREF1203_RS06295 or WP_005810662.1 or WP_005776370.1

21. 2-dehydro-3-deoxy-phosphogluconate aldolase, EC 4.1.2.14
   4-hydroxy-2-oxoglutarate(2-) <-> glyoxylate + Pyruvate  (cytosol)
   Genes: (HMPREF1203_RS17975 and HMPREF1203_RS17975) or HMPREF1203_RS17975

22. gamma-glutamyl-gamma aminobutyric acid dehydrogenase, EC 1.2.1.-
   gamma-glutamyl-gamma-butyraldehyde + H2O + NADP+ <-> gamma-glutamyl-gamma aminobutyric acid + 2 H+ + NADPH  (cytosol)
   Genes: HMPREF1203_RS02685 or WP_005779051.1

23. Gamma-glutamyl-gamma aminobutyric acid dehydrogenase, NAD, EC 1.2.1.-
   gamma-glutamyl-gamma-butyraldehyde + H2O + NAD+ <-> gamma-glutamyl-gamma aminobutyric acid + 2 H+ + NADH  (cytosol)
   Genes: HMPREF1203_RS02685 or WP_005779051.1

24. S-Adenosyl-L-methionine:[myelin-basic-protein]-arginine N-omega methyltransferase
   S-Adenosyl-L-methionine + [Myeline basic protein] L-arginine <-> S-Adenosyl-L-homocysteine + H+ + [Myeline basic protein] N(omega)-methyl-L-arginine  (cytosol)
   Genes: WP_005807469.1 or WP_005806667.1

25. methylthioadenosine nucleosidase, EC 3.2.2.16
   5-Methylthioadenosine + H2O -> 5-Methylthio-D-ribose + Adenine  (cytosol)
   Genes: HMPREF1203_RS13810 and HMPREF1203_RS13810

26. L-ProlineNADP+ 5-oxidoreductase, EC 1.5.1.2
   NADP+ + L-proline <-> 1-Pyrroline-5-carboxylate + 2 H+ + NADPH  (cytosol)
   Genes: HMPREF1203_RS06010 or WP_005810731.1

27. L-ProlineNAD+ 5-Oxidoreductase, EC 1.5.1.2, 1.5.99.8
   NAD+ + L-proline -> 1-Pyrroline-5-carboxylate + 2 H+ + NADH  (cytosol)
   Genes: HMPREF1203_RS06010 or WP_005810731.1

28. Proline Dehydrogenase, EC 1.5.-.-, 1.5.99.8
   FAD + L-proline -> 1-Pyrroline-5-carboxylate + FADH2 + H+  (cytosol)
   Genes: HMPREF1203_RS12930

29. Proline dehydrogenase (trans-4-Hydroxy-L-proline), EC 1.5.99.8
   trans-4-hydroxy-L-proline + FAD <-> L-1-Pyrroline-3-hydroxy-5-carboxylate + FADH2 + H+  (cytosol)
   Genes: HMPREF1203_RS12930

30. Spermidine:putrescine 4-aminobutyltransferase
   Putrescine + Spermidine <-> trimethylenediaminium + Homospermidine  (cytosol)
   Genes: WP_005809628.1 or WP_005782776.1

31. Spermidine acetyltransferase, EC 2.3.1.57
   Acetyl-CoA + Spermidine -> N(1)-acetylspermidinium(2+) + CoA + H+  (cytosol)
   Genes: HMPREF1203_RS21400

32. Spermidine acetyltransferase (N8), EC 2.3.1.57, 2.6.1.29
   Acetyl-CoA + Spermidine -> CoA + H+ + N(8)-acetylspermidinium(2+)  (cytosol)
   Genes: HMPREF1203_RS21400

33. urease, EC 3.5.1.5
   H2O + 2 H+ + Urea -> CO2 + 2 Ammonium  (cytosol)
   Genes: HMPREF1203_RS19370